# Cardiolipin Biosynthesis CL(i-13:0/20:0/22:0/i-24:0) (PW334741)

Organism: Mus musculus
Category: Metabolic
Propagated by homology from PW247965

## Description
Cardiolipin (CL) is an important component of the inner mitochondrial membrane where it constitutes about 20% of the total lipid composition. It is essential for the optimal function of numerous enzymes that are involved in mitochondrial energy metabolism (Wikipedia). Cardiolipin biosynthesis occurs mainly in the mitochondria, but there also exists an alternative synthesis route for CDP-diacylglycerol that takes place in the endoplasmic reticulum. This second route may supplement this pathway. All membrane-localized enzymes are coloured dark green in the image. First, dihydroxyacetone phosphate (or glycerone phosphate) from glycolysis is used by the cytosolic enzyme glycerol-3-phosphate dehydrogenase [NAD(+)] to synthesize sn-glycerol 3-phosphate. Second, the mitochondrial outer membrane enzyme glycerol-3-phosphate acyltransferase esterifies an acyl-group to the sn-1 position of sn-glycerol 3-phosphate to form 1-acyl-sn-glycerol 3-phosphate (lysophosphatidic acid or LPA). Third, the enzyme 1-acyl-sn-glycerol-3-phosphate acyltransferase converts LPA into phosphatidic acid (PA or 1,2-diacyl-sn-glycerol 3-phosphate) by esterifying an acyl-group to the sn-2 position of the glycerol backbone. PA is then transferred to the inner mitochondrial membrane to continue cardiolipin synthesis. Fourth, magnesium-dependent phosphatidate cytidylyltransferase catalyzes the conversion of PA into CDP-diacylglycerol. Fifth, CDP-diacylglycerol--glycerol-3-phosphate 3-phosphatidyltransferase synthesizes phosphatidylglycerophosphate (PGP). Sixth, phosphatidylglycerophosphatase and protein-tyrosine phosphatase dephosphorylates PGP to form phosphatidylglycerol (PG). Last, cardiolipin synthase catalyzes the synthesis of cardiolipin by transferring a phosphatidyl group from a second CDP-diacylglycerol to PG. It requires a divalent metal cation cofactor.

## Reactions among these elements
1. Dihydroxyacetone phosphate + NADH => Glycerol 3-phosphate + NAD; enzyme: Glycerol-3-phosphate dehydrogenase [NAD(+)], cytoplasmic (Gpd1)
2. Isotridecanoyl-CoA + Glycerol 3-phosphate => Coenzyme A + LysoPA(i-13:0/0:0); enzyme: Glycerol-3-phosphate acyltransferase

## Proteins
Glycerol-3-phosphate dehydrogenase [NAD(+)], cytoplasmic (Gpd1, P13707); Glycerol-3-phosphate dehydrogenase [NAD(+)], cytoplasmic (Gpd1, Q5DTS5); 1-Acyl-sn-glycerol-3-phosphate acyltransferase epsilon (Agpat5, Q9D1E8); 1-acyl-sn-glycerol-3-phosphate acyltransferase epsilon (Agpat5, Q8CGN6); Phosphatidate cytidylyltransferase 2 (Cds2, Q99L43); Phosphatidate cytidylyltransferase 2 (Cds2, Q6NSU1); CDP-diacylglycerol--glycerol-3-phosphate 3-phosphatidyltransferase, mitochondrial (Pgs1, Q8BHF7); CDP-diacylglycerol--glycerol-3-phosphate 3-phosphatidyltransferase, mitochondrial (Pgs1, Q8R4R7); Phosphatidylglycerophosphatase and protein-tyrosine phosphatase 1 (Ptpmt1, Q66GT5); Phosphatidylglycerophosphatase and protein-tyrosine phosphatase 1 (Ptpmt1, Q9D622); Glycerol-3-phosphate acyltransferase; Cardiolipin synthase

## Genes in the diagram
Gpam, Crls1

## Metabolites
Coenzyme A; Cytidine monophosphate; Cytidine triphosphate; Dihydroxyacetone phosphate; Eicosanoyl-CoA; Glycerol 3-phosphate; Hydrogen Ion; Isotridecanoyl-CoA; LysoPA(i-13:0/0:0); NAD; NADH; PG(16:0/16:0); Phosphate; Pyrophosphate; Water